2702.472 (emmamglass/bacterialvaginosis_interactions), a genome-scale metabolic model of Gardnerella vaginalis: subsystems with one or two reactions
The model file names no subsystems; reactions are grouped by the subsystem or pathway that their identifiers have in BiGG, VMH, KEGG or MetaCyc, so a group may be only a fragment of its pathway.
Gene identifiers with a prefix, such as abs:AZOBR_p1130155, appear to be sequence matches in KEGG and can belong to other species.

Drug metabolism - cytochrome P450
- Aldophosphamide + GSH ⇌ 4-Glutathionyl cyclophosphamide + H2O in the cytosol. 4-Glutathionyl Cyclophosphamide Hydrolase (EC 2.5.1.18), encoded by abs:AZOBR_p1130155.

Butirosin and neomycin biosynthesis
- FMN + NADPH + H+ ⇌ FMNH2 + NADP in the cytosol. FMN reductase (EC 1.5.1.-, 1.5.1.29, 1.5.1.38), encoded by gvg:HMPREF0421_20229.

Pentose and glucuronate interconversions
- UTP + Glucose-1-phosphate ⇌ UDP-glucose + PPi in the cytosol. GALU (EC 2.7.7.9), encoded by gva:HMPREF0424_0790.

Aminoacyl-tRNA biosynthesis
- L-Glutamine + Glu-tRNA(Gln) + H2O + ATP ⇌ L-Glutamate + Gln-tRNA(Gln) + ADP + Phosphate + H+ in the cytosol. Glu-Trna(Gln):L-Glutamine Amido-Ligase(Adp-Forming) (EC 6.3.5.7), encoded by nac:AQV86_03005 or gvg:HMPREF0421_20063 or ert:EUR_22340.
- Asn-tRNA(Asn) + ADP + Phosphate + L-Glutamate + 2 H+ ⇌ Asp-tRNA(Asn) + H2O + ATP + L-Glutamine in the cytosol. Asp-tRNA(Asn):L-glutamine amido-ligase (ADP-forming) (EC 6.3.5.6), encoded by nac:AQV86_03005 or gvg:HMPREF0421_20063 or ert:EUR_22340.

molybdenum cofactor biosynthesis
- Molybdopterin + ATP ⇌ 5'-O-{[({[(5aR,8R,9aR)-2-amino-4-oxo-6-sulfanyl-7-sulfido-3,5,5a,8,9a,10-hexahydro-4H-pyrano[3,2-g]pteridin-8-yl]methoxy}phosphinato)oxy]phosphinato}adenosine + PPi in the cytosol. ATP:molybdopterin adenylyltransferase (EC 2.7.7.75), encoded by bbay:A4V04_07180.
- Molybdate + H+ + 5'-O-{[({[(5aR,8R,9aR)-2-amino-4-oxo-6-sulfanyl-7-sulfido-3,5,5a,8,9a,10-hexahydro-4H-pyrano[3,2-g]pteridin-8-yl]methoxy}phosphinato)oxy]phosphinato}adenosine ⇌ Mo-molybdopterin + H2O + AMP in the cytosol. Adenylyl-Molybdopterin:Molybdate Molybdate Transferase (Amp-Forming) (EC 2.10.1.1), encoded by aai:AARI_04680 or iva:Isova_2221.

D-Alanine metabolism
- L-Alanine ⇌ D-Alanine in the cytosol. ALAR (EC 5.1.1.1), encoded by coa:DR71_1499 or gva:HMPREF0424_1052 or rrs:RoseRS_2559.
- 2 D-Alanine + ATP → Ala-Ala + ADP + Phosphate + H+ in the cytosol. ALAALAr (EC 6.3.2.4), encoded by gvg:HMPREF0421_20313.

Ubiquinone and other terpenoid-quinone biosynthesis
- 2-Oxoglutarate + L-Tyrosine ⇌ p-hydroxyphenylpyruvate + L-Glutamate in the cytosol. Tyrosine Transaminase (EC 2.6.1.1, 2.6.1.5, 2.6.1.57), encoded by gva:HMPREF0424_0235 or gva:HMPREF0424_1220.
- 1-4-Dihydroxy-2-naphthoate + Phytyl diphosphate → Demethylphylloquinone + CO2 + PPi + 2 H+ in the cytosol. rxn04673 (EC 2.5.1.-), encoded by gva:HMPREF0424_0615.

Histidine metabolism
- imidazole acetol-phosphate + L-Glutamate ⇌ L-histidinol-phosphate + 2-Oxoglutarate in the cytosol. 5-Amino-2-oxopentanoate:2-oxoglutarate aminotransferase (EC 2.6.1.9), encoded by gva:HMPREF0424_0235.

Inositol phosphate metabolism
- Inositol 1-phosphate + H2O → L-Inositol + Phosphate in the cytosol. 1D-myo-Inositol 1-phosphate phosphohydrolase (EC 3.1.3.25), encoded by gva:HMPREF0424_0896.
- Inositol 4-phosphate + H2O → Phosphate + L-Inositol in the cytosol. 1D-myo-Inositol 4-phosphate phosphohydrolase (EC 3.1.3.25), encoded by gva:HMPREF0424_0896.

Glyoxylate and dicarboxylate metabolism
- 2-Phosphoglycolate + H2O → Glycolate + Phosphate in the cytosol. Phosphoglycolate Phosphatase, Glyoxysomal (EC 3.1.3.18), encoded by cgy:CGLY_10085 or gva:HMPREF0424_0795.
- H2O + 10-Formyltetrahydrofolate ⇌ Formate + H+ + Tetrahydrofolate in the cytosol. Formyltetrahydrofolate Hydrolase (EC 3.5.1.10), encoded by sali:L593_08190.

Synthesis and degradation of ketone bodies
- Acetoacetyl-CoA + H2O + Acetyl-CoA → HMG-CoA + CoA + H+ in the cytosol. Hydroxymethylglutaryl Coa Synthase, Mitochondrial (EC 2.3.3.10, 4.1.3.5), encoded by gva:HMPREF0424_0359.

Sulfur metabolism
- Alkanesulfonate + O2 + FMNH2 ⇌ Sulfite + RCHO + H2O + FMN in the cytosol. alkanesulfonate, reduced-FMN:oxygen oxidoreductase (EC 1.14.14.5), encoded by pam:PANA_1376.

Ascorbate and aldarate metabolism
- L-Ascorbate + Protein N-pros-phosphohistidine ⇌ L-Ascorbate 6-phosphate + Protein histidine in the cytosol. rxn07486 (EC 2.7.1.69), encoded by gva:HMPREF0424_1266 or gva:HMPREF0424_1267 or gva:HMPREF0424_0633 or gva:HMPREF0424_1264.

Styrene degradation
- Acrylamide + H2O → NH3 + Acrylate in the cytosol. Acrylamidase (EC 3.5.1.4), encoded by lagg:B0E33_10030.

Tryptophan metabolism
- Indole-3-acetamide + H2O → Indoleacetate + NH3 in the cytosol. Indole Acetamide Hydrolase (EC 3.5.1.4), encoded by lagg:B0E33_10030.

Fatty Acid Degradation
- 2 Acetyl-CoA ⇌ CoA + Acetoacetyl-CoA in the cytosol. Acetyl-Coa C-Acyltransferase, Putative / 3-Ketoacyl-Coa Thiolase, Putative (EC 2.3.1.9), encoded by gva:HMPREF0424_0362.
- 1-Alcohol + NAD ⇌ NADH + H+ + RCHO in the cytosol. primary_alcohol:NAD+ oxidoreductase (EC 1.1.1.1, 1.1.1.71), encoded by gvh:HMPREF9231_0240 or gva:HMPREF0424_0254.

Fatty acid elongation
- Butyryl-CoA + Acetyl-CoA ⇌ 3-Oxohexanoyl-CoA + CoA in the cytosol. Acetyl-Coa C-Acyltransferase, Putative / 3-Ketoacyl-Coa Thiolase, Putative (EC 2.3.1.16, 2.3.1.9), encoded by gva:HMPREF0424_0362.

Biosynthesis of ansamycins
- Aminofructose 6-phosphate + ribose-5-phosphate ⇌ Iminoerythrose 4-phosphate + Sedoheptulose7-phosphate in the cytosol. 1-deoxy-1-imino-D-erythrose 4-phosphate synthase (EC 2.2.1.1), encoded by apv:Apar_0129 or gva:HMPREF0424_0902.

Biotin metabolism
- BIOT + ATP → Biotinyl-5-AMP + PPi in the cytosol. Biotin:CoA ligase (AMP-forming) (EC 6.2.1.11, 6.3.4.10, 6.3.4.11), encoded by wci:WS105_0555 or gva:HMPREF0424_1201.
- Apo-[carboxylase] + Biotinyl-5-AMP ⇌ Holo-[carboxylase] + AMP + 2 H+ in the cytosol. Biotinyl-5'-AMP:apo-[carboxylase] ligase (AMP-forming) (EC 6.3.4.10, 6.3.4.11, 6.3.4.15), encoded by wci:WS105_0555 or gva:HMPREF0424_1201.

Chloroalkane and chloroalkene degradation
- cis-3-Chloro-2-propene-1-ol + NAD ⇌ cis-3-Chloroallyl aldehyde + NADH + H+ in the cytosol. cis-3-Chloro-2-propene-1-ol:NAD+ oxidoreductase (EC 1.1.1.1), encoded by gvh:HMPREF9231_0240 or gva:HMPREF0424_0254.
- Ethyne + H2O + ATP + H+ + Reducedferredoxin ⇌ Ethylene + ADP + Phosphate + Oxidizedferredoxin in the cytosol. Reduced Ferredoxin:Acetylene Oxidoreductase (Atp-Hydrolysing) (EC 1.18.6.1), encoded by mdv:C5Q96_04625.

Naphthalene degradation
- (2-Naphthyl)methanol + NAD ⇌ 2-Naphthaldehyde + NADH + H+ in the cytosol. Alcohol:Nad+ Oxidoreductase (EC 1.1.1.1), encoded by gvh:HMPREF9231_0240 or gva:HMPREF0424_0254.
- 1-Naphthalenemethanol + NAD ⇌ 1-Naphthaldehyde + NADH + H+ in the cytosol. 1-Hydroxymethylnaphthalene:Nad+ Oxidoreductase (EC 1.1.1.1), encoded by gvh:HMPREF9231_0240 or gva:HMPREF0424_0254.

Butanoate metabolism
- Butanal + NAD + CoA ⇌ NADH + H+ + Butyryl-CoA in the cytosol. butanal dehydrogenase (EC 1.2.1.10, 1.2.1.57, 1.2.1.87), encoded by gvh:HMPREF9231_0240 or gva:HMPREF0424_0254.
- 4-Oxobutanoate + NADH + H+ ⇌ 4-Hydroxybutanoate + NAD in the cytosol. 4-Hydroxybutanoate:NAD+ oxidoreductase (EC 1.1.1.61, 1.2.1.16), encoded by gva:HMPREF0424_0561.

S-methyl-5'-thioadenosine degradation III
- 5-Methylthioadenosine + H2O + H+ ⇌ 5'-Deoxy-5'-methylthioinosine + NH3 in the cytosol. S-Methyl-5'-Thioadenosine Amidohydrolase (EC 3.5.4.31), encoded by mew:MSWAN_0085.

N-Glycan biosynthesis
- GDP-mannose + Dolichyl phosphate + H+ ⇌ Dolichyl phosphate D-mannose + GDP in the cytosol. GDPmannose:dolichyl-phosphate O-beta-D-mannosyltransferase (EC 2.4.1.83), encoded by nsr:NS506_07821 or nph:NP_4658A.

superpathway of seleno-compound metabolism
- Selenide + O-Acetyl-L-serine ⇌ Selenocysteine + Acetate in the cytosol. O3-Acetyl-L-serine acetate-lyase (adding hydrogen sulfide) (EC 2.5.1.47), encoded by gvg:HMPREF0421_21031 or pfla:Pflav_073950.

glycerol degradation V
- Glycerone + Phosphoenolpyruvate → Pyruvate + Glycerone-phosphate in the cytosol. Phosphoenolpyruvate:glycerone phosphotransferase (EC 2.7.1.121), encoded by cug:C1N91_08300.

ribose phosphorylation
- Ribose ⇌ beta-D-Ribofuranose in the cytosol. D-Ribose Pyranase (EC 5.-.-.-, 5.4.99.-, 5.4.99.62), encoded by gva:HMPREF0424_1335.

Methane metabolism
- Glycerone-phosphate + Glyceraldehyde3-phosphate ⇌ D-fructose-1,6-bisphosphate in the cytosol. Fructose-Bisphosphate Aldolase, Putative (EC 4.1.2.13), encoded by gva:HMPREF0424_0114.
- CO2 + 3 H+ + Reducedferredoxin ⇌ CO + H2O + Oxidizedferredoxin in the cytosol. carbon-monoxide,water:ferredoxin oxidoreductase (EC 1.2.7.4), encoded by cthm:CFE_0172.

lactose degradation II
- 3-Ketolactose + H2O ⇌ beta-D-Glucose + 3-Keto-beta-D-galactose in the cytosol. 3-Ketolactose Hydrolase (EC 3.2.1.23), encoded by bbp:BBPR_0482.

Chlorocyclohexane and chlorobenzene degradation
- Chloroacetic acid + H2O ⇌ H+ + Cl- + Glycolate in the cytosol. Chloroacetic acid halidohydrolase (EC 3.8.1.2, 3.8.1.3), encoded by gva:HMPREF0424_0848.

cyanate degradation
- H+ + H2CO3 ⇌ H2O + CO2 in the cytosol. Carbonic acid hydro-lyase (EC 4.2.1.1), encoded by gva:HMPREF0424_0017.

enterobacterial common antigen biosynthesis
- UDP-N-acetylglucosamine + Undecaprenylphosphate ⇌ Undecaprenyl diphospho N-acetyl-glucosamine + UMP in the cytosol. Udp-N-Acetyl-D-Glucosamine:Undecaprenyl-Phosphate N-Acetyl-D-Glucosamine Phosphotransferase (EC 2.7.8.33), encoded by gva:HMPREF0424_1083.

Steroid hormone biosynthesis
- Estrone 3-sulfate + H2O → Estrone + Sulfate + H+ in the cytosol. Estrone 3-sulfate sulfohydrolase (EC 3.1.6.1, 3.1.6.2), encoded by vir:X953_15095.

Cyanoamino acid metabolism
- H2O + (R)-Prunasin ⇌ Mandelonitrile + ALPHA-D-GLUCOSE in the cytosol. (R)-Prunasin beta-D-glucohydrolase (EC 3.2.1.118), encoded by noa:BKM31_32915 or now:GBF35_11770.
- (R)-Prunasin + ALPHA-D-GLUCOSE ⇌ (R)-Amygdalin + H2O in the cytosol. amygdalin beta-glucosidase (EC 3.2.1.117), encoded by noa:BKM31_32915 or now:GBF35_11770.

Phenylpropanoid biosynthesis
- beta-D-Glucosyl-2-coumarinate + H2O ⇌ 2-Coumarinate + beta-D-Glucose in the cytosol. Beta-D-Glucosyl-2-Coumarinate Glucohydrolase (EC 3.2.1.21), encoded by noa:BKM31_32915 or now:GBF35_11770.

Limonene and pinene degradation
- (4S,7R)-4-Isopropenyl-7-methyl-2-oxo-oxepanone + H2O → (3S)-6-Hydroxy-3-isopropenyl-heptanoate + H+ in the cytosol. 4-isopropenyl-7-methyloxepan-2-one lactonohydrolase (EC 3.1.1.83), encoded by lmoi:VV02_08280.

Caprolactam degradation
- 2-Oxepanone + H2O → 6-Hydroxyhexanoate + H+ in the cytosol. epsilon-Caprolactone lactonohydrolase (EC 3.1.1.-, 3.1.1.17), encoded by lmoi:VV02_08280.

Glutathione metabolism
- R-S-Cysteinylglycine + H2O ⇌ R-S-Alanine + Glycine in the cytosol. Cytosol Aminopeptidase (EC 3.4.11.1, 3.4.11.2, 3.4.11.23), encoded by gvh:HMPREF9231_0348.
- Cys-Gly + H2O ⇌ Glycine + L-Cysteine in the cytosol. L-cysteinylglycine dipeptidase (EC 3.4.11.1, 3.4.11.2, 3.4.11.23), encoded by gvh:HMPREF9231_0348.

L-methionine biosynthesis IV (archaea)
- 2 Reduced-ferredoxins + 3 H+ + H2S + L-Aspartate4-semialdehyde ⇌ 2 Oxidized-ferredoxins + H2O + Homocysteine in the cytosol. rxn41427_c (EC 2.8.1.m), no gene assigned.

fructoselysine and psicoselysine degradation
- fructoselysine + ATP ⇌ Fructoselysine 6-phosphate + ADP + H+ in the cytosol. rxn11510 (EC 2.7.1.-, 2.7.1.218), no gene assigned.

superpathway of phospholipid biosynthesis I (bacteria)
- strcoa + Glycerol-3-phosphate ⇌ 1-octadecanoyl-sn-glycerol 3-phosphate + CoA in the cytosol. Acyl-Coa:Sn-Glycerol-3-Phosphate 1-O-Acyltransferase (EC 2.3.1.15), no gene assigned.

superpathway of ergosterol biosynthesis I
- NADH-P-OR-NOP + 2 Farnesyldiphosphate ⇌ Supraene + NAD(P)+ + 2 PPi + H+ in the cytosol. squalene synthase (EC 2.5.1.21), no gene assigned.

pyoverdine I biosynthesis
- L-2,4-Diaminobutyrate + 2 N5-formyl-N5-hydroxy-L-ornithine + 11 ATP + L-Glutamate + L-Lysine + L-Arginine + 2 L-Serine + L-Tyrosine + 2 L-Threonine ⇌ ferribactin + H2O + 11 PPi + 11 AMP + 22 H+ in the cytosol. rxn42091_c, no gene assigned.
- 2 N5-formyl-N5-hydroxy-L-ornithine + L-Glutamate + L-Lysine + L-Arginine + 2 L-Serine + L-Tyrosine + 2 L-Threonine + L-2,4-Diaminobutyrate ⇌ ferribactin + 12 H2O in the cytosol. RXN-11126, no gene assigned.

poly(ribitol phosphate) wall teichoic acid biosynthesis I (B. subtilis)
- UDP-N-acetyl-D-mannosamine + Undecaprenyl diphospho N-acetyl-glucosamine ⇌ N-Acetyl-beta-D-mannosaminyl-1,4-N-acetyl-D- glucosaminyldiphosphoundecaprenol + UDP in the cytosol. Udp-N-Acetyl-D-Mannosamine:N-Acetyl-Beta-D-Glucosaminyldiphosphoundecaprenol Beta-1,4-N-Acetylmannosaminyltransferase (EC 2.4.1.187), no gene assigned.

hypotaurine degradation
- Hypotaurine + Pyruvate ⇌ 2-sulfinoacetaldehyde + L-Alanine in the cytosol. rxn42436_c (EC 2.6.1.77), no gene assigned.
- H2O + 2-sulfinoacetaldehyde ⇌ Acetaldehyde + Sulfite in the cytosol. rxn44232_c, no gene assigned.

assimilatory sulfate reduction II
- 3 H2O + H2S + 6 Oxidized-ferredoxins ⇌ 6 H+ + Sulfite + 6 Reduced-ferredoxins in the cytosol. SULFITE-REDUCTASE-FERREDOXIN-RXN (EC 1.8.7.1), no gene assigned.

Carotenoid biosynthesis
- Dehydrosqualene → 4,4'-Diaponeurosporene + 6 H+ in the cytosol. 4,4'-Diapophytoene:Fad Oxidoreductase (EC 1.3.8.2), no gene assigned.
- 3 FADH2 + 4,4'-Diaponeurosporene → 3 FAD + Dehydrosqualene in the cytosol. 4,4'-Diapophytoene:Fad Oxidoreductase (EC 1.3.8.o), no gene assigned.

archaetidylserine and archaetidylethanolamine biosynthesis
- (2S)-2,3-bis{[(3R,7R,11R)-3,7,11,15-tetramethylhexadecyl]oxy}propyl phosphate + 16 Oxidized-ferredoxins ⇌ 2,3-Bis-O-(geranylgeranyl)glycerol 1-phosphate + 16 H+ + 16 Reduced-ferredoxins in the cytosol. rxn45744_c, no gene assigned.
- 8 NAD(P)+ + (2S)-2,3-bis{[(3R,7R,11R)-3,7,11,15-tetramethylhexadecyl]oxy}propyl phosphate ⇌ 8 H+ + 2,3-Bis-O-(geranylgeranyl)glycerol 1-phosphate + 8 NADH-P-OR-NOP in the cytosol. rxn46348_c (EC 1.3.1.101), no gene assigned.

indole-3-acetate degradation
- O2 + 3 H+ + Anthranilate + NADH-P-OR-NOP ⇌ CO2 + NH3 + Catechol + NAD(P)+ in the cytosol. Anthranilate Hydroxylase (EC 1.14.12.1), no gene assigned.

iron reduction and absorption
- 2 Fe2+ [extracellular] ⇌ 2 Fe2+ [cytosol]. RXN-9458.ce, no gene assigned.

hydrogen production I
- NAD + 2 H2 + 2 Oxidized-ferredoxins ⇌ NADH + 3 H+ + 2 Reduced-ferredoxins in the cytosol. bifurcating [FeFe] hydrogenase (EC 1.12.1.4), no gene assigned.